One subsystem of Path2Models BMID000000142330, a genome-scale metabolic model of Bacillus thuringiensis MC28: 26 reactions and 52 genes.
The model assigns no subsystems; reactions are grouped by the KEGG pathway of their KEGG reaction, so a group may be only a fragment of its pathway. Arrows are two-way because the pipeline did not curate directions.

1. ATP:L-aspartate 4-phosphotransferase, EC 2.7.2.4
   ATP + L-aspartate(1-) <-> 4-phosphonato-L-aspartic acid(2-) + ADP  (intracellular)
   Genes: MC28_1001 or MC28_2969

2. L-Aspartate-4-semialdehyde:NADP+ oxidoreductase (phosphorylating), EC 1.2.1.11
   H(+) + 4-phosphonato-L-aspartic acid(2-) + NADPH <-> L-aspartate 4-semialdehyde + NADP(+) + phosphate  (intracellular)
   Genes: MC28_1644 or MC28_2970

3. L-Homoserine:NAD+ oxidoreductase, EC 1.1.1.3
   H(+) + NADH(2-) + L-aspartate 4-semialdehyde <-> L-homoserine zwitterion + NAD(+)  (intracellular)
   Genes: MC28_1171 or MC28_1806 or MC28_4637

4. ATP:L-homoserine O-phosphotransferase, EC 2.7.1.39
   H(+) + O-phosphonato-L-homoserine(2-) + ADP <-> ATP + L-homoserine zwitterion  (intracellular)
   Genes: MC28_1173

5. L-homoserine:NADP+ oxidoreductase, EC 1.1.1.3
   H(+) + L-aspartate 4-semialdehyde + NADPH <-> L-homoserine zwitterion + NADP(+)  (intracellular)
   Genes: MC28_1171 or MC28_1806 or MC28_4637

6. 3-Phospho-D-glycerate:NAD+ 2-oxidoreductase, EC 1.1.1.95
   H(+) + NADH(2-) + 3-phospho-hydroxypyruvate <-> 3-phospho-D-glycerate + NAD(+)  (intracellular)
   Genes: MC28_2390

7. 2-Phospho-D-glycerate 2,3-phosphomutase, EC 5.4.2.1, 5.4.2.4
   3-phospho-D-glycerate <-> 2-phospho-D-glycerate  (intracellular)
   Genes: MC28_0941 or MC28_1254 or MC28_1287 or MC28_1686 or MC28_2632 or MC28_2913 or MC28_4236 or MC28_4368 or MC28_F196

8. ATP:(R)-glycerate 3-phosphotransferase, EC 2.7.1.31
   H(+) + 3-phospho-D-glycerate + ADP <-> D-glycerate + ATP  (intracellular)
   Genes: MC28_4864

9. dihydrolipoylprotein:NAD+ oxidoreductase, EC 1.8.1.4
   H(+) + NADH(2-) + lipoylprotein <-> dihydrolipoylprotein + NAD(+)  (intracellular)
   Genes: MC28_1964 or MC28_3258 or MC28_3454

10. S-aminomethyldihydrolipoylprotein:(6S)-tetrahydrofolate aminomethyltransferase (ammonia-forming), EC 2.1.2.10
   NH4(+) + dihydrolipoylprotein + (6R)-5,10-methylenetetrahydrofolate <-> (6S)-5,6,7,8-tetrahydrofolate + S(8)-aminomethyldihydrolipoylprotein  (intracellular)
   Genes: MC28_3519 or MC28_4553

11. glycine:lipoylprotein oxidoreductase (decarboxylating and acceptor-aminomethylating), EC 1.4.4.2
   CO(2) + S(8)-aminomethyldihydrolipoylprotein <-> glycine + lipoylprotein  (intracellular)
   Genes: MC28_3517 or MC28_3518

12. sarcosine:oxygen oxidoreductase (demethylating), EC 1.5.3.1
   H2O + sarcosine + dioxygen <-> hydrogen peroxide + glycine + formaldehyde  (intracellular)
   Genes: MC28_2024 or MC28_2027 or MC28_2028

13. sarcosine:electron-transfer flavoprotein oxidoreductase (demethylating), EC 1.5.8.3
   H2O + Electron-transferring flavoprotein + sarcosine <-> a reduced electron-transfer flavoprotein + glycine + formaldehyde  (intracellular)
   Genes: MC28_2024 or MC28_2027 or MC28_2028

14. 5,10-Methylenetetrahydrofolate:glycine hydroxymethyltransferase, EC 2.1.2.1
   (6R)-5,10-methylenetetrahydrofolate + H2O + glycine <-> L-serine + (6S)-5,6,7,8-tetrahydrofolate  (intracellular)
   Genes: MC28_4553 or MC28_3519

15. L-serine ammonia-lyase, EC 4.2.1.13, 4.3.1.15, 4.3.1.17, 4.3.1.19
   NH4(+) + pyruvate <-> L-serine  (intracellular)
   Genes: MC28_1088 or MC28_1089 or MC28_3429 or MC28_3430 or MC28_1036 or MC28_5101 or MC28_F241

16. CDP-diacylglycerol:L-serine 3-phosphatidyltransferase, EC 2.7.8.8
   H(+) + CMP + 3-sn-phosphatidyl-L-serine <-> a CDP-diacylglycerol + L-serine  (intracellular)
   Genes: MC28_0205 or MC28_0653

17. L-serine hydro-lyase [adding 1-C-(indol-3-yl)glycerol 3-phosphate; L-tryptophan and glyceraldehyde-3-phosphate-forming], EC 4.2.1.20
   H2O + D-glyceraldehyde 3-phosphate + L-tryptophan zwitterion <-> L-serine + (1S,2R)-1-C-(indol-3-yl)glycerol 3-phosphate(2-)  (intracellular)
   Genes: MC28_0463 or MC28_0464

18. L-Serine:glyoxylate aminotransferase, EC 2.6.1.45
   L-serine + glyoxylate <-> glycine + 3-hydroxypyruvate  (intracellular)
   Genes: MC28_4553

19. Acetyl-CoA:glycine C-acetyltransferase, EC 2.3.1.29, 2.3.1.37
   H(+) + CoA + L-2-amino-3-oxobutanoate <-> acetyl-CoA(4-) + glycine  (intracellular)
   Genes: MC28_5345

20. succinyl-CoA:glycine C-succinyltransferase (decarboxylating), EC 2.3.1.37
   H(+) + glycine + succinyl-CoA(5-) <-> CoA + CO(2) + 5-aminolevulinate  (intracellular)
   Genes: MC28_G079

21. 3-Phosphoserine:2-oxoglutarate aminotransferase, EC 2.6.1.52
   2-oxoglutarate + O-phospho-L-serine <-> 3-phospho-hydroxypyruvate + L-glutamate  (intracellular)
   Genes: MC28_2391

22. L-threonine ammonia-lyase (2-oxobutanoate-forming), EC 4.3.1.19
   NH4(+) + 2-oxobutanoate <-> L-threonine zwitterion  (intracellular)
   Genes: MC28_1036 or MC28_5101 or MC28_F241

23. O-phospho-L-homoserine phosphate-lyase (adding water;L-threonine-forming), EC 4.2.3.1, 4.2.99.2
   O-phosphonato-L-homoserine(2-) + H2O <-> L-threonine zwitterion + phosphate  (intracellular)
   Genes: MC28_1172

24. D-serine ammonia-lyase, EC 4.3.1.18
   NH4(+) + pyruvate <-> D-serine zwitterion  (intracellular)
   Genes: MC28_0976

25. aminoacetone:oxygen oxidoreductase(deaminating), EC 1.4.3.21, 1.4.3.4
   NH4(+) + hydrogen peroxide + methylglyoxal <-> ammonioacetone + H2O + dioxygen  (intracellular)
   Genes: MC28_1134 or MC28_1240 or MC28_C051

26. Trimethylaminoacetate:L-homosysteine S-methyltransferase, EC 2.1.1.5
   homocysteine zwitterion + betaine <-> N,N-dimethylglycine zwitterion + L-methionine zwitterion  (intracellular)
   Genes: MC28_3293 or MC28_3546 or MC28_3547 or MC28_G064

Genes: MC28_0941, MC28_1254, MC28_1287, MC28_1686, MC28_2632, MC28_2913, MC28_4236, MC28_4368, MC28_F196, MC28_4864, MC28_2390, MC28_1001, MC28_2969, MC28_2391, MC28_2024, MC28_2027, MC28_2028, MC28_4553, MC28_3519, MC28_1036, MC28_5101, MC28_F241, MC28_1172, MC28_5345, MC28_1644, MC28_2970, MC28_1088, MC28_1089, MC28_3429, MC28_3430, MC28_1173, MC28_3517, MC28_3518, MC28_G079, MC28_1171, MC28_1806, MC28_4637, MC28_0976, MC28_1134, MC28_1240, MC28_C051, MC28_1964, MC28_3258, MC28_3454, MC28_0205, MC28_0653, MC28_0463, MC28_0464, MC28_3293, MC28_3546, MC28_3547, MC28_G064

Subsystem: Glycine, serine and threonine metabolism